Fructose and mannose metabolism in Cutibacterium namnetense
Subsystem of 1574624.5 (emmamglass/ProbioticsAndWomensHealth), a genome-scale metabolic model of Cutibacterium namnetense. It holds 13 reactions and 26 genes.
The model file names no subsystems; reactions are grouped by the subsystem or pathway that their identifiers have in BiGG, VMH, KEGG or MetaCyc, so a group may be only a fragment of its pathway.
Gene identifiers with a prefix, such as pak:HMPREF0675_4776, appear to be sequence matches in KEGG and can belong to other species.

reaction | equation | compartment | EC | gene rule | PMID
rxn32754_c: D-Mannose 6-phosphate 1,6-phosphomutase | D-Mannose1-phosphate <=> D-mannose-6-phosphate | cytosol | 5.4.2.8 | pak:HMPREF0675_4776 or aaci:ASQ49_01145 | -
rxn32684_c: D-mannose-6-phosphate aldose-ketose-isomerase | D-mannose-6-phosphate <=> 6-O-phosphonato-beta-D-fructofuranose | cytosol | 5.3.1.8 | pfla:Pflav_061720 or pac:PPA0451 or pac:PPA0008 | -
rxn32658_c: ATP:D-fructose 6-phosphotransferase | D-Fructose + ATP <=> ADP + H+ + 6-O-phosphonato-beta-D-fructofuranose | cytosol | 2.7.1.1, 2.7.1.4 | pra:PALO_10975 | -
rxn15298_c: Diphosphate:Beta-D-Fructose-6-Phosphate 1-Phosphotransferase | PPi + 6-O-phosphonato-beta-D-fructofuranose <=> Phosphate + H+ + 1,6-di-O-phosphonato-beta-D-fructofuranose | cytosol | 2.7.1.90 | pac:PPA0090 or paw:PAZ_c11390 | -
rxn08113_c: D-Allose-6-Phosphate Aldose-Ketose-Isomerase | D-Allose 6-phosphate <=> Allulose 6-phosphate | cytosol | 5.3.1.- | prl:BCB70_10420 or pac:PPA2324 | -
rxn33633_c: Mannose-1-Phosphate Guanylyltransferase | GTP + D-Mannose1-phosphate => PPi + GDP-mannose | cytosol | 2.7.7.13 | pak:HMPREF0675_4747 | -
rxn06224_c: Protein-N(pai)-phosphohistidine:sugar N(pai)-phosphotransferase | D-Mannitol + Protein N-pros-phosphohistidine <=> 1-O-phosphonato-D-mannitol + Protein histidine | cytosol | 2.7.1.69 | pax:TIA2EST36_04550 or dat:HRM2_08670 | -
rxn06348_c: Protein-N(pai)-phosphohistidine:sugar N(pai)-phosphotransferase | D-Fructose + Protein N-pros-phosphohistidine <=> D-fructose-1-phosphate + Protein histidine | cytosol | 2.7.1.69 | pav:TIA2EST22_00715 or pac:PPA2233 or pac:PPA2232 | -
rxn38459_c: D-Fructose 1-phosphate D-glyceraldehyde-3-phosphate-lyase | D-fructose-1-phosphate <=> Glycerone-phosphate + D-Glyceraldehyde | cytosol | 4.1.2.13 | pac:PPA2011 or prl:BCB70_08305 | -
rxn00780_c: ATP:D-glyceraldehyde 3-phosphotransferase | ATP + D-Glyceraldehyde <=> ADP + H+ + Glyceraldehyde3-phosphate | cytosol | 2.7.1.28 | pak:HMPREF0675_3688 | -
rxn06983_c: Protein-N(pai)-phosphohistidine:sugar N(pai)-phosphotransferase | Sorbitol + Protein N-pros-phosphohistidine <=> D-mannitol-1-phosphate + Protein histidine | cytosol | 2.7.1.69 | pad:TIIST44_00415 or pad:TIIST44_00410 or pac:PPA1486 | -
rxn15088_c: beta-D-Fructan fructohydrolase | Levan + H2O <=> D-Fructose | cytosol | 3.2.1.80 | marf:CJ739_2575 | -
rxn00634_c: D-Glucitol:NAD+ 2-oxidoreductase | Sorbitol + NAD <=> NADH + H+ + D-Fructose | cytosol | 1.1.1.124, 1.1.1.138, 1.1.1.14 | pac:PPA0621 or prl:BCB70_01100 or pak:HMPREF0675_3976 | -